One subsystem of GCA_009680455.1 (dienerlab/2026_strain_course), a genome-scale metabolic model of an organism or community that the file does not name: 5 reactions and 4 genes.

1. Ethanol:NADP+ oxidoreductase, EC 1.1.1.2
   NADP + Ethanol ⇌ H+ + NADPH + Acetaldehyde  (cytosol)
   Genes: WKRD01000002_1_371 or WKRD01000004_1_43 or WKRD01000015_1_1

2. Glycerol:NADP+ oxidoreductase, EC 1.1.1.2
   NADP + Glycerol ⇌ H+ + NADPH + D-Glyceraldehyde  (cytosol)
   Genes: WKRD01000002_1_371 or WKRD01000004_1_164 or WKRD01000004_1_43 or WKRD01000015_1_1

3. (R)-Mevalonate:NADP+ oxidoreductase, EC 1.1.1.2
   NADPH + Mevaldate → NADP + Mevalonic acid  (cytosol)
   Genes: WKRD01000002_1_371 or WKRD01000004_1_43 or WKRD01000015_1_1

4. indole-3-ethanol:NADP+ oxidoreductase, EC 1.1.1.2
   NADP + Tryptophol ⇌ H+ + NADPH + Indoleacetaldehyde  (cytosol)
   Genes: WKRD01000002_1_371 or WKRD01000004_1_43 or WKRD01000015_1_1

5. 6-Hydroxyhexanoate:NADP+ oxidoreductase, EC 1.1.1.2
   NADP + 6-Hydroxyhexanoate ⇌ H+ + NADPH + 6-Oxohexanoate  (cytosol)
   Genes: WKRD01000002_1_371 or WKRD01000004_1_43 or WKRD01000015_1_1

Genes: WKRD01000002_1_371, WKRD01000004_1_43, WKRD01000015_1_1, WKRD01000004_1_164

Subsystem: erythritol biosynthesis I